seed:Pyruvate Alanine Serine Interconversions/beta Alanine to Malonate semialdehyde in Escherichia coli K-12
Subsystem of Escherichia coli str. K-12 substr. MG1655 merged with RP_model_1_1 (brsynth/rptools), a genome-scale metabolic model of Escherichia coli K-12. It holds 4 reactions and 8 genes.
The model file names no subsystems; reactions are grouped by the subsystem or pathway that their identifiers have in BiGG, VMH, KEGG or MetaCyc, so a group may be only a fragment of its pathway.

1. R20F27F8B, EC 5.1.1.1
   D-alanine ⇌ L-alanine  (cytoplasm)
   Genes: ALR1_ECOLI or ALR2_ECOLI
   Rhea 20249, 20250; KEGG R00401; MetaNetX MNXR95693

2. RF6DE0874, EC 2.6.1.66
   3-methyl-2-oxobutanoate + L-alanine → L-valine + pyruvate  (cytoplasm)
   Genes: AVTA_ECOLI
   Rhea 22912, 22913; KEGG R01215; MetaNetX MNXR105217

3. R8B7D9DD0, EC 4.3.1.15, 4.3.1.17, 4.3.1.19
   L-serine → NH4(+) + pyruvate  (cytoplasm)
   Genes: SDHL_ECOLI or SDHM_ECOLI or TDCG_ECOLI or TNAA_ECOLI
   Rhea 19169, 19170; KEGG R00220, R00223; MetaNetX MNXR104339

4. REAE0A1CD, EC 4.3.1.18
   D-serine → NH4(+) + pyruvate  (cytoplasm)
   Genes: SDHD_ECOLI
   Rhea 13977, 13978; KEGG R00221; MetaNetX MNXR104338

Genes: ALR1_ECOLI, ALR2_ECOLI, SDHL_ECOLI, SDHM_ECOLI, TDCG_ECOLI, TNAA_ECOLI, SDHD_ECOLI, AVTA_ECOLI